One subsystem of ModelinRefCondition_ump (SystemsBioinformatics/cbmpy), a genome-scale metabolic model of an organism or community that the file does not name: 24 reactions.
The model file names no subsystems; reactions are grouped by the subsystem or pathway that their identifiers have in BiGG, VMH, KEGG or MetaCyc, so a group may be only a fragment of its pathway.

reaction | equation | compartment | EC | gene rule | PMID
glycerol-3-phosphate acyltransferase (C16_1) | cis-hexadec-9-enoyl-[acyl-carrier protein] (n-C16_1) + Glycerol 3-phosphate → acyl carrier protein + 1-hexadec-9-enoyl-sn-glycerol 3-phosphate | cytosol | 2.3.1.15 | - | -
1-hexadec-7-enoyl-sn-glycerol 3-phosphate O-acyltransferase (n-C16_1) | cis-hexadec-9-enoyl-[acyl-carrier protein] (n-C16_1) + 1-hexadec-9-enoyl-sn-glycerol 3-phosphate → acyl carrier protein + 1,2-dihexadec-9-enoyl-sn-glycerol 3-phosphate | cytosol | 2.3.1.51 | - | -
Phosphatidate phosphatase (n-C16_1) | H2O + 1,2-dihexadec-9-enoyl-sn-glycerol 3-phosphate → Phosphate + 1,2-Diacyl-sn-glycerol (dihexadec-9-enoyl, n-C16_1) | cytosol | - | - | -
CDP-diacylglycerol synthetase (n-C16_1) | H+ + 1,2-dihexadec-9-enoyl-sn-glycerol 3-phosphate + CTP → Diphosphate + CDP-1,2-dihexadec-9-enoylglycerol | cytosol | 2.7.7.41 | - | -
Phosphatidylglycerol synthase (n-C16_1) | CDP-1,2-dihexadec-9-enoylglycerol + Glycerol 3-phosphate → H+ + CMP + Phosphatidylglycerophosphate (dihexadec-9-enoyl, n-C16_1) | cytosol | 2.7.8.5 | - | -
phosphatidylglycerol phosphate phosphatase (n-C16_1) | H2O + Phosphatidylglycerophosphate (dihexadec-9-enoyl, n-C16_1) → Phosphate + Phosphatidylglycerol (dihexadec-9-enoyl, n-C16_1) | cytosol | 3.1.3.27 | - | -
glycerol-3-phosphate acyltransferase (C16_0) | Palmitoyl-ACP (n-C16_0ACP) + Glycerol 3-phosphate → acyl carrier protein + 1-hexadecanoyl-sn-glycerol 3-phosphate | cytosol | 2.3.1.15 | - | -
1-hexadecanoyl-sn-glycerol 3-phosphate O-acyltransferase (n-C16_0) | Palmitoyl-ACP (n-C16_0ACP) + 1-hexadecanoyl-sn-glycerol 3-phosphate → acyl carrier protein + 1,2-dihexadecanoyl-sn-glycerol 3-phosphate | cytosol | 2.3.1.51 | - | -
CDP-diacylglycerol synthetase (n-C16_0) | H+ + 1,2-dihexadecanoyl-sn-glycerol 3-phosphate + CTP → Diphosphate + CDP-1,2-dihexadecanoylglycerol | cytosol | 2.7.7.41 | - | -
Phosphatidylglycerol synthase (n-C16_0) | CDP-1,2-dihexadecanoylglycerol + Glycerol 3-phosphate → H+ + CMP + Phosphatidylglycerophosphate (dihexadecanoyl, n-C16_0) | cytosol | 2.7.8.5 | - | -
phosphatidylglycerol phosphate phosphatase (n-C16_0) | H2O + Phosphatidylglycerophosphate (dihexadecanoyl, n-C16_0) → Phosphate + Phosphatidylglycerol (dihexadecanoyl, n-C16_0) | cytosol | 3.1.3.27 | - | -
Phosphatidate phosphatase (n-C16_0) | H2O + 1,2-dihexadecanoyl-sn-glycerol 3-phosphate → Phosphate + 1,2-Diacyl-sn-glycerol (dihexadecanoyl, n-C16_0) | cytosol | 3.1.3.4 | - | -
glycerol-3-phosphate acyltransferase (C18_1) | cis-octadec-11-enoyl-[acyl-carrier protein] (n-C18_1) + Glycerol 3-phosphate → acyl carrier protein + 1-octadec-11-enoyl-sn-glycerol 3-phosphate | cytosol | 2.3.1.15 | - | -
1-octadec-7-enoyl-sn-glycerol 3-phosphate O-acyltransferase (n-C18_1) | 1-octadec-11-enoyl-sn-glycerol 3-phosphate + cis-octadec-11-enoyl-[acyl-carrier protein] (n-C18_1) → acyl carrier protein + 1,2-dioctadec-11-enoyl-sn-glycerol 3-phosphate | cytosol | 2.3.1.51 | - | -
CDP-diacylglycerol synthetase (n-C18_1) | H+ + 1,2-dioctadec-11-enoyl-sn-glycerol 3-phosphate + CTP → Diphosphate + CDP-1,2-dioctadec-11-enoylglycerol | cytosol | 2.7.7.41 | - | -
Phosphatidylglycerol synthase (n-C18_1) | CDP-1,2-dioctadec-11-enoylglycerol + Glycerol 3-phosphate → H+ + CMP + Phosphatidylglycerophosphate (dioctadec-11-enoyl, n-C18_1) | cytosol | 2.7.8.5 | - | -
phosphatidylglycerol phosphate phosphatase (n-C18_1) | H2O + Phosphatidylglycerophosphate (dioctadec-11-enoyl, n-C18_1) → Phosphate + Phosphatidylglycerol (dioctadec-enoyl, n-C18_1) | cytosol | 3.1.3.27 | - | -
Phosphatidate phosphatase (n-C18_1) | H2O + 1,2-dioctadec-11-enoyl-sn-glycerol 3-phosphate → Phosphate + 1,2-Diacyl-sn-glycerol (dioctadec-11-enoyl, n-C18_1) | cytosol | - | - | -
glycerol-3-phosphate acyltransferase (C18_0) | Octadecanoyl-ACP (n-C18_0ACP) + Glycerol 3-phosphate → acyl carrier protein + 1-octadecanoyl-sn-glycerol 3-phosphate | cytosol | 2.3.1.15 | - | -
1-octadecanoyl-sn-glycerol 3-phosphate O-acyltransferase (n-C18_0) | 1-octadecanoyl-sn-glycerol 3-phosphate + Octadecanoyl-ACP (n-C18_0ACP) → acyl carrier protein + 1,2-dioctadecanoyl-sn-glycerol 3-phosphate | cytosol | 2.3.1.51 | - | -
Phosphatidate phosphatase (n-C18_0) | H2O + 1,2-dioctadecanoyl-sn-glycerol 3-phosphate → Phosphate + 1,2-Diacyl-sn-glycerol (dioctadecanoyl, n-C18_0) | cytosol | - | - | -
CDP-diacylglycerol synthetase (n-C18_0) | H+ + 1,2-dioctadecanoyl-sn-glycerol 3-phosphate + CTP → Diphosphate + CDP-1,2-dioctadecanoylglycerol | cytosol | 2.7.7.41 | - | -
Phosphatidylglycerol synthase (n-C18_0) | CDP-1,2-dioctadecanoylglycerol + Glycerol 3-phosphate → H+ + CMP + Phosphatidylglycerophosphate (dioctadecanoyl, n-C18_0) | cytosol | 2.7.8.5 | - | -
phosphatidylglycerol phosphate phosphatase (n-C18_0) | H2O + Phosphatidylglycerophosphate (dioctadecanoyl, n-C18_0) → Phosphate + Phosphatidylglycerol (dioctadecanoyl, n-C18_0) | cytosol | 3.1.3.27 | - | -

Subsystem: Glycerophospholipid metabolism